AGORA 1.03 Prevotella timonensis CRIS 5C-B1: Pyrimidine synthesis
Organism: Prevotella timonensis CRIS 5C-B1
14 reactions and 16 genes.

- 2 ATP + L-glutamine + H2O + Bicarbonate -> 2 ADP + Carbamoyl phosphate + L-glutamate(1-) + 2 H+ + phosphate in the cytosol. Carbamoyl-Phosphate Synthase (Glutamine-Hydrolysing) (EC 6.3.5.5), encoded by 679189.3.peg.922 or 679189.3.peg.923.
- L-aspartate(1-) + Carbamoyl phosphate -> N-Carbamoyl-L-aspartate + H+ + phosphate in the cytosol. aspartate carbamoyltransferase (EC 2.1.3.2), encoded by 679189.3.peg.127.
- (S)-dihydroorotate + H2O <-> N-Carbamoyl-L-aspartate + H+ in the cytosol. Dihydroorotase (EC 3.5.2.3), encoded by 679189.3.peg.1941.
- ATP + L-glutamine + H2O + UTP -> ADP + CTP + L-glutamate(1-) + 2 H+ + phosphate in the cytosol. CTP Synthase (Glutamine) (EC 6.3.4.2), encoded by 679189.3.peg.418.
- (S)-dihydroorotate + Ubiquinone-8 -> Orotate + Ubiquinol-8 in the cytosol. dihydoorotic acid dehydrogenase (quinone8), encoded by 679189.3.peg.820 or 679189.3.peg.821.
- Orotate + 5-Phospho-alpha-D-ribose 1-diphosphate -> Orotidine 5-phosphate + Diphosphate in the cytosol. Orotidine-5-phosphate pyrophosphate phosphoribosyltransferase, encoded by 679189.3.peg.1068.
- H+ + Orotidine 5-phosphate -> CO2 + UMP in the cytosol. Orotidine-5-Phosphate Decarboxylase (EC 4.1.1.23), encoded by 679189.3.peg.43.
- (S)-dihydroorotate + Menaquinone 8 -> Menaquinol 8 + Orotate in the cytosol. dihydroorotic acid (menaquinone-8), encoded by 679189.3.peg.820 or 679189.3.peg.821.
- GTP + Thymidine -> dTMP + GDP + H+ in the cytosol. thymidine kinase GTPThymidine, no gene assigned.
- ATP + Uridine -> ADP + H+ + UMP in the cytosol. Uridine Kinase (ATP:Uridine) (EC 2.7.1.213, 2.7.1.48), encoded by g.2933.peg.548 or g.2933.peg.1237.
- GTP + Uridine -> GDP + H+ + UMP in the cytosol. uridine kinase (GTP:Uridine) (EC 2.7.1.48), encoded by g.2933.peg.548 or g.2933.peg.1237.
- ITP(3-) + Uridine -> H+ + IDP(3-) + UMP in the cytosol. Urik3 (EC 2.7.1.48), encoded by g.2933.peg.1237 or g.2933.peg.548.
- dTTP + Uridine -> dTDP + H+ + UMP in the cytosol. uridine kinase (dTTP:Uridine), no gene assigned.
- alpha-D-Ribose 5-phosphate + uracil <-> H2O + Pseudouridine 5-phosphate in the cytosol. yUMP synthetase, encoded by ((g.2933.peg.1191) and (g.2933.peg.1480)) or ((g.2933.peg.350) and (g.2933.peg.942) and (g.2933.peg.874)).

Genes: 679189.3.peg.127, 679189.3.peg.922, 679189.3.peg.923, 679189.3.peg.418, 679189.3.peg.820, 679189.3.peg.821, 679189.3.peg.1941, 679189.3.peg.43, 679189.3.peg.1068, g.2933.peg.548, g.2933.peg.1237, g.2933.peg.1191, g.2933.peg.1480, g.2933.peg.350, g.2933.peg.942, g.2933.peg.874